One subsystem of 722438.5 (emmamglass/Bacterial_Pathogens_GENRE_Database), a genome-scale metabolic model of Mycoplasmoides pneumoniae FH: 4 reactions and 3 genes.
The model file names no subsystems; reactions are grouped by the subsystem or pathway that their identifiers have in BiGG, VMH, KEGG or MetaCyc, so a group may be only a fragment of its pathway.
Gene identifiers with a prefix, such as cbra:A6J81_03355, appear to be sequence matches in KEGG and can belong to other species.

- (R)-S-Lactoylglutathione + H2O <-> GSH + D-Lactate + H+ in the cytosol. Glyoxalase Ii (EC 3.1.2.6), encoded by haxi:HAALTHF_35130n.
- 2-Oxopropanal + H2O -> H+ + D-Lactate in the cytosol. (R)-Lactate Hydro-Lyase (EC 4.2.1.130), encoded by cbra:A6J81_03355.
- NTP + Pyruvate <-> NDP + Phosphoenolpyruvate + H+ in the cytosol. NTP:pyruvate O2-phosphotransferase (EC 2.7.1.40), encoded by mpn:MPN303.
- PPi + Oxaloacetate <-> Phosphate + CO2 + Phosphoenolpyruvate in the cytosol. Diphosphate:Oxaloacetate Carboxy-Lyase (Transphosphorylating;Phosphoenolpyruvate-Forming) (EC 4.1.1.38), no gene assigned.

Genes: haxi:HAALTHF_35130n, cbra:A6J81_03355, mpn:MPN303

Subsystem: Pyruvate metabolism